Geraniol degradation in Escherichia coli FRIK1996
Subsystem of AGORA2 Escherichia coli FRIK1996, a genome-scale metabolic model of Escherichia coli FRIK1996, version 2.01. It holds 4 reactions and 8 genes.

1. geranyl-diphosphate diphosphate-lyase [(3R)-linalool-forming] (GDPDPL)
   Geranyl diphosphate + H2O ⇌ (3R)-Linalool + Diphosphate  (cytosol)
   Genes: WP_000424181.1 or ECFRIK1996_RS19040

2. geranial:NAD+ oxidoreductase (GRNLOR)
   H2O + NAD+ + trans-Citral ⇌ Geranic acid + 2 H+ + NADH  (cytosol)
   Genes: WP_000799956.1 or ECFRIK1996_RS04990

3. 3-hydroxy-5-methylhex-4-enoyl-CoA:NAD+ oxidoreductase (HMHOR)
   3-Hydroxy-5-methylhex-4-enoyl-CoA + NAD+ ⇌ 5-Methyl-3-oxo-4-hexenoyl-CoA + H+ + NADH  (cytosol)
   Genes: ECFRIK1996_RS10020 or ECFRIK1996_RS02620

4. 3-hydroxy-3-(4-methylpent-3-en-1-yl)glutaryl-CoA acetate-lyase (HMPGCOAAL)
   3-Hydroxy-3-(4-methylpent-3-en-1-yl)glutaryl-CoA ⇌ 7-Methyl-3-oxo-6-octenoyl-CoA + Acetate  (cytosol)
   Genes: WP_000224714.1 or ECFRIK1996_RS05875